Phenylalanine metabolism in an organism or community that the file does not name
Subsystem of 790_or_mb1_mdr_rdr_dp_mb2_lib_bz_fix (JorgeAEP/JorgeEspejel_MasterThesis), a genome-scale metabolic model of an organism or community that the file does not name. It holds 3 reactions and 4 genes.
The model file names no subsystems; reactions are grouped by the subsystem or pathway that their identifiers have in BiGG, VMH, KEGG or MetaCyc, so a group may be only a fragment of its pathway.

1. Phenethylamine oxidase (PEAMNO), EC 1.4.3.21, 1.4.3.22, 1.4.3.4, 1.4.3.6
   H2O + O2 + Phenethylamine => Hydrogen peroxide + Ammonium + Phenylacetaldehyde  (cytosol)

2. Phenylacetyl-CoA oxygenase/reductase (PHACOAOR)
   Hydrogen + O2 + Phenylacetyl-CoA => 1,2-Dihydroxy-1,2-dihydrophenylacetyl-CoA  (cytosol)
   Genes: COMOFD_05590

3. D Amino acid dehydrogenase  phe D (PHET)
   FAD + H2O + D-phenylalanine => FADH2 + Ammonium + Phenylpyruvate  (cytosol)
   Genes: COMOFD_04489 or COMOFD_05145 or COMOFD_05477